De Novo Triacylglycerol Biosynthesis TG(i-19:0/i-22:0/a-15:0) (SMP0110980, PW112023)

Organism: Bos taurus
Category: Metabolic

Description
A triglyceride (TG, triacylglycerol, TAG, or triacylglyceride) is an ester derived from glycerol and three fatty acids. Triglycerides are the main constituents of body fat in humans and other animals, as well as vegetable fat. They are also present in the blood to enable the bidirectional transference of adipose fat and blood glucose from the liver, and are a major component of human skin oils (Wikipedia). De novo biosynthesis of triglycerides is also known as the phosphatidic acid pathway, and it is mainly associated with the liver and adipose tissue. All membrane-localized enzymes are coloured dark green in the image. First, dihydroxyacetone phosphate (or glycerone phosphate) from glycolysis is used by the cytosolic enzyme glycerol-3-phosphate dehydrogenase [NAD(+)] to synthesize sn-glycerol 3-phosphate. Second, the mitochondrial outer membrane enzyme glycerol-3-phosphate acyltransferase esterifies an acyl-group to the sn-1 position of sn-glycerol 3-phosphate to form 1-acyl-sn-glycerol 3-phosphate (lysophosphatidic acid or LPA). The next three steps are localized to the endoplasmic reticulum membrane. The enzyme 1-acyl-sn-glycerol-3-phosphate acyltransferase converts LPA into phosphatidic acid (1,2-diacyl-sn-glycerol 3-phosphate) by esterifying an acyl-group to the sn-2 position of the glycerol backbone. Next, magnesium-dependent phosphatidate phosphatase catalyzes the conversion of phosphatidic acid into diacylglycerol. Last, the enzyme diacylglycerol O-acyltransferase synthesizes triacylglycerol from diacylglycerol and a fatty acyl-CoA.

Reactions and transport
1. NADH + Dihydroxyacetone phosphate + Hydrogen Ion => NAD + Glycerol 3-phosphate; enzyme: Glycerol-3-phosphate dehydrogenase [NAD(+)], cytoplasmic (GPD1)
2. Isononadecanoyl-CoA + Glycerol 3-phosphate => Coenzyme A + LPA(i-19:0/0:0); enzyme: Dihydroxyacetone phosphate acyltransferase (GNPAT)
3. Transport: LPA(i-19:0/0:0) [Mitochondrial Outer Membrane] => LPA(i-19:0/0:0) [Endoplasmic Reticulum Membrane]
4. LPA(i-19:0/0:0) + Isodocosanoyl-CoA => Coenzyme A + PA(i-19:0/i-22:0); enzyme: 1-acyl-sn-glycerol-3-phosphate acyltransferase alpha (AGPAT1)
5. Water + PA(i-19:0/i-22:0) => DG(i-19:0/i-22:0/0:0) + Phosphate; enzyme: Lipin 1 (LPIN1)
6. DG(i-19:0/i-22:0/0:0) + Anteisopentadecanoyl-CoA => Coenzyme A + TG(i-19:0/i-22:0/a-15:0); enzyme: Diacylglycerol O-acyltransferase 1 (DGAT1)

Linked pathways
Glycolysis via Dihydroxyacetone phosphate

Proteins
Glycerol-3-phosphate dehydrogenase [NAD(+)], cytoplasmic (GPD1, Q5EA88); Dihydroxyacetone phosphate acyltransferase (GNPAT, A4IF87); Lipin 1 (LPIN1, E1BPE8); Diacylglycerol O-acyltransferase 1 (DGAT1, Q8MK44); 1-acyl-sn-glycerol-3-phosphate acyltransferase alpha (AGPAT1, Q95JH2)

Metabolites
Anteisopentadecanoyl-CoA; Coenzyme A; DG(i-19:0/i-22:0/0:0); Dihydroxyacetone phosphate; Glycerol 3-phosphate; Hydrogen Ion; Isodocosanoyl-CoA; Isononadecanoyl-CoA; LPA(i-19:0/0:0); NAD; NADH; PA(i-19:0/i-22:0); Phosphate; TG(i-19:0/i-22:0/a-15:0); Water